One subsystem of 292.416 (emmamglass/ProbioticsAndWomensHealth), a genome-scale metabolic model of Burkholderia cepacia: 23 reactions and 48 genes.
The model file names no subsystems; reactions are grouped by the subsystem or pathway that their identifiers have in BiGG, VMH, KEGG or MetaCyc, so a group may be only a fragment of its pathway.
The model names genes by KEGG entries, such as nja:NSJP_0212. These are probably homologs, not this organism's own genes.

reaction | equation | compartment | EC | gene rule | PMID
Mannose-1-Phosphate Guanylyltransferase | D-Mannose1-phosphate + GTP => PPi + GDP-mannose | cytosol | 2.7.7.13 | nja:NSJP_0212 or bced:DM42_1070 or pspw:BJG93_09800 or bcep:APZ15_17970 or bcep:APZ15_20165 | -
GDP-D-mannose 4,6-dehydratase | GDP-mannose => GDP-4-dehydro-D-rhamnose + H2O | cytosol | 4.2.1.47 | bcep:APZ15_19415 or hty:BN2458_PEG0800 | -
GDP-6-deoxy-D-talose:NADP+ 4-oxidoreductase | GDP-6-deoxy-D-talose + NADP <=> NADPH + H+ + GDP-4-dehydro-D-rhamnose | cytosol | 1.1.1.135 | bcep:APZ15_19420 | -
GDP-6-deoxy-D-talose:NAD+ 4-oxidoreductase | GDP-6-deoxy-D-talose + NAD <=> NADH + H+ + GDP-4-dehydro-D-rhamnose | cytosol | 1.1.1.135 | bcep:APZ15_19420 | -
L-Fuculose-1-Phosphate Lactaldehyde-Lyase | L-Fuculose1-phosphate <=> L-Lactaldehyde + Glycerone-phosphate | cytosol | 4.1.2.17 | bcep:APZ15_24435 or swi:Swit_1648 or jas:FJQ89_26935 or rpne:NCTC8284_00979 or brw:GOP56_05550 | -
D-Fructose 1-phosphate D-glyceraldehyde-3-phosphate-lyase | D-fructose-1-phosphate <=> Glycerone-phosphate + D-Glyceraldehyde | cytosol | 4.1.2.13 | bcep:APZ15_01030 or dvm:DvMF_1751 | -
ATP:D-glyceraldehyde 3-phosphotransferase | ATP + D-Glyceraldehyde <=> ADP + H+ + Glyceraldehyde3-phosphate | cytosol | 2.7.1.28 | bcep:APZ15_33410 | -
Protein-N(pai)-phosphohistidine:sugar N(pai)-phosphotransferase | beta-D-Mannose + Protein N-pros-phosphohistidine <=> Protein histidine + D-mannose-6-phosphate | cytosol | 2.7.1.69 | lzh:D1B17_12095 or bcep:APZ15_02190 or lalw:BTM29_03550 | -
D-mannose-6-phosphate aldose-ketose-isomerase | D-mannose-6-phosphate <=> 6-O-phosphonato-beta-D-fructofuranose | cytosol | 5.3.1.8 | bced:DM42_1070 or pspw:BJG93_09800 or bcep:APZ15_17970 or bcep:APZ15_20165 or bpy:Bphyt_6904 or nab:B1sIIB91_02610 | -
ATP:D-fructose 6-phosphotransferase | ATP + D-Fructose <=> ADP + H+ + 6-O-phosphonato-beta-D-fructofuranose | cytosol | 2.7.1.1, 2.7.1.4 | bcep:APZ15_00885 or micg:GJV80_01630 or bcep:APZ15_11535 or bcep:APZ15_02780 | -
D-Mannose 6-phosphate 1,6-phosphomutase | D-Mannose1-phosphate <=> D-mannose-6-phosphate | cytosol | 5.4.2.8 | bcep:APZ15_08165 | -
Protein-N(pai)-phosphohistidine:sugar N(pai)-phosphotransferase | D-Fructose + Protein N-pros-phosphohistidine <=> D-fructose-1-phosphate + Protein histidine | cytosol | 2.7.1.69 | eha:Ethha_0569 or hoh:Hoch_6047 or emu:EMQU_1527 | -
ATP:D-fructose 1-phosphotransferase | ATP + D-Fructose <=> D-fructose-1-phosphate + ADP + H+ | cytosol | 2.7.1.3 | hmar:HVMH_1610 or hna:Hneap_0029 | -
Protein-N(pai)-phosphohistidine:sugar N(pai)-phosphotransferase | D-Mannitol + Protein N-pros-phosphohistidine <=> 1-O-phosphonato-D-mannitol + Protein histidine | cytosol | 2.7.1.69 | dat:HRM2_08670 | -
L-fucose:NAD+ 1-oxidoreductase | L-Fucose + NAD <=> L-Fucono-1,5-lactone + NADH + H+ | cytosol | 1.1.1.122 | bcep:APZ15_34700 or bcep:APZ15_33890 or bcep:APZ15_27700 or bri:FDF13_08190 or hadh:FRZ61_39140 or bcep:APZ15_33875 | -
D-Mannitol:NAD+ 2-oxidoreductase | D-Mannitol + NAD <=> NADH + H+ + D-Fructose | cytosol | 1.1.1.11, 1.1.1.124, 1.1.1.138 | bcep:APZ15_00820 or psts:E05_23030 | -
beta-D-Fructan fructohydrolase | Levan + H2O <=> D-Fructose | cytosol | 3.2.1.80 | marf:CJ739_2575 or bcep:APZ15_17610 | -
D-Glucitol:NAD+ 2-oxidoreductase | NAD + Sorbitol <=> NADH + H+ + D-Fructose | cytosol | 1.1.1.124, 1.1.1.138, 1.1.1.14 | ypa:YPA_1997 | -
alpha-D-Glucose aldose-ketose-isomerase | ALPHA-D-GLUCOSE <=> D-Fructose | cytosol | 5.3.1.5 | bcep:APZ15_34610 | -
L-Fuconate hydro-lyase | L-Fuconate => 2-Dehydro-3-deoxy-L-fuconate + H2O | cytosol | 4.2.1.68 | bcep:APZ15_27695 | -
L-Rhamnonate hydro-lyase | L-Rhamnonate => 2-Dehydro-3-deoxy-L-rhamnonate + H2O | cytosol | 4.2.1.90 | bgl:bglu_2g19700 | -
D-Sorbitol:(acceptor) 1-oxidoreductase | FAD + Sorbitol <=> L-Sorbose + FADH2 | cytosol | 1.1.99.21 | bur:Bcep18194_A5929 | -
D-Allose-6-Phosphate Aldose-Ketose-Isomerase | D-Allose 6-phosphate <=> Allulose 6-phosphate | cytosol | 5.3.1.- | pcay:FRD00_24375 | -

Subsystem: Fructose and mannose metabolism